Nicotinate and nicotinamide metabolism in Yersinia kristensenii
Subsystem of 28152.31 (emmamglass/ProbioticsAndWomensHealth), a genome-scale metabolic model of Yersinia kristensenii. It holds 18 reactions and 30 genes.
The model file names no subsystems; reactions are grouped by the subsystem or pathway that their identifiers have in BiGG, VMH, KEGG or MetaCyc, so a group may be only a fragment of its pathway.
Gene identifiers with a prefix, such as yfr:AW19_4081, appear to be sequence matches in KEGG and can belong to other species.

reaction | equation | compartment | EC | gene rule | PMID
NAD diphosphatase | H2O + NAD -> Nicotinamide ribonucleotide + AMP + 2 H+ | cytosol | 3.6.1.22, 3.6.1.9 | mpa:MAP_3299c or yfr:AW19_4081 or yfr:AW19_2900 | -
Atp:Nicotinamide-Nucleotide Adenylyltransferase, Nucleus | ATP + Nicotinamide ribonucleotide <-> NAD + PPi | cytosol | 2.7.7.1, 2.7.7.18 | gdj:Gdia_1083 or yfr:AW19_3930 or yfr:AW19_452 | -
Nicotinamide ribonucleotide phosphohydrolase | H2O + Nicotinamide ribonucleotide <-> Phosphate + N-Ribosylnicotinamide | cytosol | 3.1.3.5 | yfr:AW19_3475 or yfr:AW19_2041 or bana:BARAN1_0251 or yfr:AW19_4107 or yfr:AW19_1272 | -
N-Ribosylnicotinamide:orthophosphate ribosyltransferase | N-Ribosylnicotinamide + Phosphate <-> Nicotinamide + H+ + Ribose 1-phosphate | cytosol | 2.4.2.1 | apv:Apar_0977 or yfr:AW19_3925 | -
Nicotinamidase | H2O + Nicotinamide <-> NH3 + Niacin | cytosol | 3.5.1.19, 3.5.1.4 | izh:FEM41_15935 or yfr:AW19_1088 | -
Nicotinate D-ribonucleoside:orthophosphate ribosyltransferase | Nicotinate D-ribonucleoside + Phosphate <-> Niacin + H+ + Ribose 1-phosphate | cytosol | 2.4.2.1 | apv:Apar_0977 or yfr:AW19_3925 | -
Nicotinate Phosphoribosyltransferase | PPi + Nicotinate ribonucleotide <-> PRPP + Niacin | cytosol | 2.4.2.11 | yfr:AW19_1668 or aaxa:NCTC10138_01451 | -
N-ribosylnicotinamide ribohydrolase | H2O + N-Ribosylnicotinamide -> beta-D-Ribofuranose + H+ + Nicotinamide | cytosol | 3.2.2.-, 3.2.2.1 | sfo:Z042_13785 or rpod:E0E05_02820 | -
ATP:N-ribosylnicotinamide 5'-phosphotransferase | ATP + N-Ribosylnicotinamide <-> ADP + H+ + Nicotinamide ribonucleotide | cytosol | 2.7.1.22 | yfr:AW19_3930 | -
Nicotinamide-D-ribonucleotide amidohydrolase | H2O + Nicotinamide ribonucleotide <-> NH3 + Nicotinate ribonucleotide | cytosol | 3.5.1.42 | slj:EGC82_02145 or yfr:AW19_32 | -
Deamino-NAD+ nucleotidohydrolase | Deamido-NAD + H2O <-> AMP + Nicotinate ribonucleotide + 2 H+ | cytosol | 3.6.1.22, 3.6.1.9 | mpa:MAP_3299c or yfr:AW19_4081 or yfr:AW19_2900 | -
Atp:Nicotinamide-Nucleotide Adenylyltransferase, Nucleus | ATP + Nicotinate ribonucleotide -> PPi + Deamido-NAD | cytosol | 2.7.7.1, 2.7.7.18 | gdj:Gdia_1083 or yfr:AW19_3930 or yfr:AW19_452 | -
Nad(+) Synthase (Glutamine-Hydrolysing) | H2O + ATP + L-Glutamine + Deamido-NAD -> NAD + PPi + AMP + L-Glutamate + 2 H+ | cytosol | 6.3.5.1 | yfr:AW19_184 or lhk:LHK_01269 | -
Nicotinate D-ribonucleotide phosphohydrolase | H2O + Nicotinate ribonucleotide -> Phosphate + Nicotinate D-ribonucleoside | cytosol | 3.1.3.5 | yfr:AW19_3475 or yfr:AW19_2041 or bana:BARAN1_0251 or yfr:AW19_4107 or yfr:AW19_1272 | -
L-Aspartate Oxidase | O2 + L-Aspartate -> Iminoaspartate + H2O2 | cytosol | 1.4.3.16 | ykr:CH54_1507 | -
Quinolinate Synthase | Glycerone-phosphate + Iminoaspartate -> 2 H2O + Phosphate + H+ + Quinolinate | cytosol | 2.5.1.72 | saga:M5M_19155 or yfr:AW19_535 | -
Nad(P)(+) Transhydrogenase (B-Specific) | NAD + NADPH <-> NADH + NADP | cytosol | 1.6.1.1, 1.6.1.2, 1.6.1.3 | yfr:AW19_1285 or yfr:AW19_3078 or yfr:AW19_1284 | -
Rxnbwi-19.X | ATP + NAD <-> NADP + ADP + H+ | cytosol | 2.7.1.23 | ykr:CH54_1513 | -